miBC2022_Adlercreutzia_agrestimuris_DSM109821-draft (thh32/MiMiC2): NAD phosphorylation and dephosphorylation
Organism: an organism or community that the file does not name
5 reactions and 1 gene.

- H2O + Glycerone-phosphate → Phosphate + Glycerone in the cytosol. Glycerone phosphate phosphohydrolase (alkaline optimum) (EC 3.1.3.2), encoded by NODE_2_length_567955_cov_523.335866_420634_421473.
- H2O + Thiamine phosphate → Phosphate + Thiamin in the cytosol. thiamin monophosphate phosphohydrolase (EC 3.1.3.2), encoded by NODE_2_length_567955_cov_523.335866_420634_421473.
- H2O + 4-Nitrophenyl phosphate → Phosphate + PNP in the cytosol. 4-Nitrophenyl phosphate phosphohydrolase (EC 3.1.3.2), encoded by NODE_2_length_567955_cov_523.335866_420634_421473.
- 3 H2O + 7,8-Dihydroneopterin 3'-triphosphate → 2 H+ + 3 Phosphate + Dihydroneopterin in the cytosol. 2-Amino-4-hydroxy-6-(erythro-1,2,3-trihydroxypropyl) dihydropteridine triphosphate phosphohydrolase (alkaline optimum) (EC 3.1.3.2, 3.1.3.1), encoded by NODE_2_length_567955_cov_523.335866_420634_421473.
- H2O + ethylphosphate → Phosphate + Ethanol in the cytosol. RXN-8748 (EC 3.1.3.2, 3.1.3.1), encoded by NODE_2_length_567955_cov_523.335866_420634_421473.